ecModel_batch (SysBioChalmers/EnzymeConstrained_humanModels): Keratan sulfate degradation (part 1 of 2)
Organism: Homo sapiens
173 reactions and 13 genes.

1. (arm) (arm_HMR_7373)
   H2O + keratan sulfate I -> pmet_HMR_7373  (extracellular)
   Genes: FUCA2 or FUCA1

2. (No1) (HMR_7373No1)
   1.6244e-05 prot_Q9BTY2 + pmet_HMR_7373 -> 6-deoxy-L-galactose + keratan sulfate I, degradation product 1  (extracellular)
   Genes: FUCA2

3. (No2) (HMR_7373No2)
   1.6244e-05 prot_P04066 + pmet_HMR_7373 -> 6-deoxy-L-galactose + keratan sulfate I, degradation product 1  (extracellular)
   Genes: FUCA1

4. (arm) (arm_HMR_7375)
   H2O + keratan sulfate I -> pmet_HMR_7375  (lysosome)
   Genes: FUCA2 or FUCA1

5. (No1) (HMR_7375No1)
   1.6244e-05 prot_Q9BTY2 [extracellular] + pmet_HMR_7375 [lysosome] -> 6-deoxy-L-galactose [lysosome] + keratan sulfate I, degradation product 1 [lysosome]
   Genes: FUCA2

6. (No1) (HMR_7376No1)
   H2O [lysosome] + keratan sulfate I, degradation product 1 [lysosome] + 1.0684e-06 prot_P20933 [extracellular] -> L-asparagine [lysosome] + keratan sulfate I, degradation product 2 [lysosome]
   Genes: AGA

7. (No1) (HMR_7377No1)
   H2O [lysosome] + keratan sulfate I, degradation product 2 [lysosome] + 0.00013175 prot_Q8NFI3 [extracellular] -> keratan sulfate I, degradation product 3 [lysosome] + N-acetylglucosamine [lysosome]
   Genes: ENGASE

8. (No1) (HMR_7378No1)
   H2O [lysosome] + keratan sulfate I, degradation product 3 [lysosome] + 1.5632e-07 prot_P16278 [extracellular] + 1.5632e-07 prot_P10619 [extracellular] + 1.5632e-07 prot_Q99519 [extracellular] + 1.5632e-07 prot_P34059 [extracellular] -> keratan sulfate I, degradation product 4 [lysosome] + N-acetylneuraminate [lysosome]
   Genes: CTSA and GALNS and GLB1 and NEU1

9. (No1) (HMR_7379No1)
   H2O [lysosome] + keratan sulfate I, degradation product 4 [lysosome] + 1.5632e-07 prot_P16278 [extracellular] + 1.5632e-07 prot_P10619 [extracellular] + 1.5632e-07 prot_Q99519 [extracellular] + 1.5632e-07 prot_P34059 [extracellular] -> H+ [lysosome] + keratan sulfate I, degradation product 5 [lysosome] + sulfate [lysosome]
   Genes: CTSA and GALNS and GLB1 and NEU1

10. (No1) (HMR_7380No1)
   2 H2O [lysosome] + keratan sulfate I, degradation product 5 [lysosome] + 1.5632e-07 prot_P16278 [extracellular] + 1.5632e-07 prot_P10619 [extracellular] + 1.5632e-07 prot_Q99519 [extracellular] + 1.5632e-07 prot_P34059 [extracellular] -> 2 galactose [lysosome] + keratan sulfate I, degradation product 6 [lysosome]
   Genes: CTSA and GALNS and GLB1 and NEU1

11. (No1) (HMR_7381No1)
   H2O [lysosome] + keratan sulfate I, degradation product 6 [lysosome] + 0.00018077 prot_P15586 [extracellular] -> H+ [lysosome] + keratan sulfate I, degradation product 7 [lysosome] + sulfate [lysosome]
   Genes: GNS

12. (arm) (arm_HMR_7383)
   2 H2O + keratan sulfate I, degradation product 7 -> pmet_HMR_7383  (lysosome)
   Genes: HEXB or HEXD or HEXA

13. (No1) (HMR_7383No1)
   2.0032e-07 prot_P07686 [extracellular] + pmet_HMR_7383 [lysosome] -> keratan sulfate I, degradation product 8 [lysosome] + 2 N-acetylglucosamine [lysosome]
   Genes: HEXB

14. (No1) (HMR_7384No1)
   H2O [lysosome] + keratan sulfate I, degradation product 8 [lysosome] + 1.5632e-07 prot_P16278 [extracellular] + 1.5632e-07 prot_P10619 [extracellular] + 1.5632e-07 prot_Q99519 [extracellular] + 1.5632e-07 prot_P34059 [extracellular] -> galactose [lysosome] + keratan sulfate I, degradation product 9 [lysosome]
   Genes: CTSA and GALNS and GLB1 and NEU1

15. (No1) (HMR_7385No1)
   H2O [lysosome] + keratan sulfate I, degradation product 9 [lysosome] + 0.00018077 prot_P15586 [extracellular] -> H+ [lysosome] + keratan sulfate I, degradation product 10 [lysosome] + sulfate [lysosome]
   Genes: GNS

16. (arm) (arm_HMR_7386)
   H2O + keratan sulfate I, degradation product 10 -> pmet_HMR_7386  (lysosome)
   Genes: HEXB or HEXD or HEXA

17. (No1) (HMR_7386No1)
   2.0032e-07 prot_P07686 [extracellular] + pmet_HMR_7386 [lysosome] -> keratan sulfate I, degradation product 11 [lysosome] + N-acetylglucosamine [lysosome]
   Genes: HEXB

18. (No1) (HMR_7388No1)
   H2O [lysosome] + keratan sulfate I, degradation product 11 [lysosome] + 1.5632e-07 prot_P16278 [extracellular] + 1.5632e-07 prot_P10619 [extracellular] + 1.5632e-07 prot_Q99519 [extracellular] + 1.5632e-07 prot_P34059 [extracellular] -> galactose [lysosome] + keratan sulfate I, degradation product 12 [lysosome]
   Genes: CTSA and GALNS and GLB1 and NEU1

19. (No1) (HMR_7389No1)
   H2O [lysosome] + keratan sulfate I, degradation product 12 [lysosome] + 0.00018077 prot_P15586 [extracellular] -> H+ [lysosome] + keratan sulfate I, degradation product 13 [lysosome] + sulfate [lysosome]
   Genes: GNS

20. (arm) (arm_HMR_7390)
   H2O + keratan sulfate I, degradation product 13 -> pmet_HMR_7390  (lysosome)
   Genes: HEXB or HEXD or HEXA

21. (No1) (HMR_7390No1)
   2.0032e-07 prot_P07686 [extracellular] + pmet_HMR_7390 [lysosome] -> keratan sulfate I, degradation product 14 [lysosome] + N-acetylglucosamine [lysosome]
   Genes: HEXB

22. (No1) (HMR_7392No1)
   H2O [lysosome] + keratan sulfate I, degradation product 14 [lysosome] + 1.5632e-07 prot_P16278 [extracellular] + 1.5632e-07 prot_P10619 [extracellular] + 1.5632e-07 prot_Q99519 [extracellular] + 1.5632e-07 prot_P34059 [extracellular] -> galactose [lysosome] + keratan sulfate I, degradation product 15 [lysosome]
   Genes: CTSA and GALNS and GLB1 and NEU1

23. (No1) (HMR_7393No1)
   H2O [lysosome] + keratan sulfate I, degradation product 15 [lysosome] + 0.00018077 prot_P15586 [extracellular] -> H+ [lysosome] + keratan sulfate I, degradation product 16 [lysosome] + sulfate [lysosome]
   Genes: GNS

24. (arm) (arm_HMR_7394)
   H2O + keratan sulfate I, degradation product 16 -> pmet_HMR_7394  (lysosome)
   Genes: HEXB or HEXD or HEXA

25. (No1) (HMR_7394No1)
   2.0032e-07 prot_P07686 [extracellular] + pmet_HMR_7394 [lysosome] -> keratan sulfate I, degradation product 17 [lysosome] + N-acetylglucosamine [lysosome]
   Genes: HEXB

26. (No1) (HMR_7396No1)
   H2O [lysosome] + keratan sulfate I, degradation product 17 [lysosome] + 1.5632e-07 prot_P16278 [extracellular] + 1.5632e-07 prot_P10619 [extracellular] + 1.5632e-07 prot_Q99519 [extracellular] + 1.5632e-07 prot_P34059 [extracellular] -> galactose [lysosome] + keratan sulfate I, degradation product 18 [lysosome]
   Genes: CTSA and GALNS and GLB1 and NEU1

27. (No1) (HMR_7397No1)
   H2O [lysosome] + keratan sulfate I, degradation product 18 [lysosome] + 0.00018077 prot_P15586 [extracellular] -> H+ [lysosome] + keratan sulfate I, degradation product 19 [lysosome] + sulfate [lysosome]
   Genes: GNS

28. (arm) (arm_HMR_7399)
   H2O + keratan sulfate I, degradation product 19 -> pmet_HMR_7399  (lysosome)
   Genes: HEXB or HEXD or HEXA

29. (No1) (HMR_7399No1)
   2.0032e-07 prot_P07686 [extracellular] + pmet_HMR_7399 [lysosome] -> keratan sulfate I, degradation product 20 [lysosome] + N-acetylglucosamine [lysosome]
   Genes: HEXB

30. (No1) (HMR_7400No1)
   H2O [lysosome] + keratan sulfate I, degradation product 20 [lysosome] + 1.5632e-07 prot_P16278 [extracellular] + 1.5632e-07 prot_P10619 [extracellular] + 1.5632e-07 prot_Q99519 [extracellular] + 1.5632e-07 prot_P34059 [extracellular] -> galactose [lysosome] + keratan sulfate I, degradation product 21 [lysosome]
   Genes: CTSA and GALNS and GLB1 and NEU1

31. (No1) (HMR_7401No1)
   H2O [lysosome] + keratan sulfate I, degradation product 21 [lysosome] + 0.00018077 prot_P15586 [extracellular] -> H+ [lysosome] + keratan sulfate I, degradation product 22 [lysosome] + sulfate [lysosome]
   Genes: GNS

32. (arm) (arm_HMR_7402)
   H2O + keratan sulfate I, degradation product 22 -> pmet_HMR_7402  (lysosome)
   Genes: HEXB or HEXD or HEXA

33. (No1) (HMR_7402No1)
   2.0032e-07 prot_P07686 [extracellular] + pmet_HMR_7402 [lysosome] -> keratan sulfate I, degradation product 23 [lysosome] + N-acetylglucosamine [lysosome]
   Genes: HEXB

34. (No1) (HMR_7404No1)
   H2O [lysosome] + keratan sulfate I, degradation product 23 [lysosome] + 1.5632e-07 prot_P16278 [extracellular] + 1.5632e-07 prot_P10619 [extracellular] + 1.5632e-07 prot_Q99519 [extracellular] + 1.5632e-07 prot_P34059 [extracellular] -> galactose [lysosome] + keratan sulfate I, degradation product 24 [lysosome]
   Genes: CTSA and GALNS and GLB1 and NEU1

35. (No1) (HMR_7405No1)
   H2O [lysosome] + keratan sulfate I, degradation product 24 [lysosome] + 0.00018077 prot_P15586 [extracellular] -> H+ [lysosome] + keratan sulfate I, degradation product 25 [lysosome] + sulfate [lysosome]
   Genes: GNS

36. (arm) (arm_HMR_7406)
   H2O + keratan sulfate I, degradation product 25 -> pmet_HMR_7406  (lysosome)
   Genes: HEXB or HEXD or HEXA

37. (No1) (HMR_7406No1)
   2.0032e-07 prot_P07686 [extracellular] + pmet_HMR_7406 [lysosome] -> keratan sulfate I, degradation product 26 [lysosome] + N-acetylglucosamine [lysosome]
   Genes: HEXB

38. (No1) (HMR_7408No1)
   H2O [lysosome] + keratan sulfate I, degradation product 26 [lysosome] + 1.5632e-07 prot_P16278 [extracellular] + 1.5632e-07 prot_P10619 [extracellular] + 1.5632e-07 prot_Q99519 [extracellular] + 1.5632e-07 prot_P34059 [extracellular] -> galactose [lysosome] + keratan sulfate I, degradation product 27 [lysosome]
   Genes: CTSA and GALNS and GLB1 and NEU1

39. (No1) (HMR_7409No1)
   H2O [lysosome] + keratan sulfate I, degradation product 27 [lysosome] + 0.00018077 prot_P15586 [extracellular] -> H+ [lysosome] + keratan sulfate I, degradation product 28 [lysosome] + sulfate [lysosome]
   Genes: GNS

40. (arm) (arm_HMR_7410)
   H2O + keratan sulfate I, degradation product 28 -> pmet_HMR_7410  (lysosome)
   Genes: HEXB or HEXD or HEXA

41. (No1) (HMR_7410No1)
   2.0032e-07 prot_P07686 [extracellular] + pmet_HMR_7410 [lysosome] -> keratan sulfate I, degradation product 29 [lysosome] + N-acetylglucosamine [lysosome]
   Genes: HEXB

42. (No1) (HMR_7412No1)
   H2O [lysosome] + keratan sulfate I, degradation product 29 [lysosome] + 1.5632e-07 prot_P16278 [extracellular] + 1.5632e-07 prot_P10619 [extracellular] + 1.5632e-07 prot_Q99519 [extracellular] + 1.5632e-07 prot_P34059 [extracellular] -> galactose [lysosome] + keratan sulfate I, degradation product 30 [lysosome]
   Genes: CTSA and GALNS and GLB1 and NEU1

43. (No1) (HMR_7413No1)
   H2O [lysosome] + keratan sulfate I, degradation product 30 [lysosome] + 0.00018077 prot_P15586 [extracellular] -> H+ [lysosome] + keratan sulfate I, degradation product 31 [lysosome] + sulfate [lysosome]
   Genes: GNS

44. (arm) (arm_HMR_7414)
   H2O + keratan sulfate I, degradation product 31 -> pmet_HMR_7414  (lysosome)
   Genes: HEXB or HEXD or HEXA

45. (No1) (HMR_7414No1)
   2.0032e-07 prot_P07686 [extracellular] + pmet_HMR_7414 [lysosome] -> keratan sulfate I, degradation product 32 [lysosome] + N-acetylglucosamine [lysosome]
   Genes: HEXB

46. (No1) (HMR_7416No1)
   H2O [lysosome] + keratan sulfate I, degradation product 32 [lysosome] + 1.5632e-07 prot_P16278 [extracellular] + 1.5632e-07 prot_P10619 [extracellular] + 1.5632e-07 prot_Q99519 [extracellular] + 1.5632e-07 prot_P34059 [extracellular] -> galactose [lysosome] + keratan sulfate I, degradation product 33 [lysosome]
   Genes: CTSA and GALNS and GLB1 and NEU1

47. (No1) (HMR_7417No1)
   H2O [lysosome] + keratan sulfate I, degradation product 33 [lysosome] + 0.00018077 prot_P15586 [extracellular] -> H+ [lysosome] + keratan sulfate I, degradation product 34 [lysosome] + sulfate [lysosome]
   Genes: GNS

48. (arm) (arm_HMR_7419)
   H2O + keratan sulfate I, degradation product 34 -> pmet_HMR_7419  (lysosome)
   Genes: HEXB or HEXD or HEXA

49. (No1) (HMR_7419No1)
   2.0032e-07 prot_P07686 [extracellular] + pmet_HMR_7419 [lysosome] -> keratan sulfate I, degradation product 35 [lysosome] + N-acetylglucosamine [lysosome]
   Genes: HEXB

50. (No1) (HMR_7420No1)
   H2O [lysosome] + keratan sulfate I, degradation product 35 [lysosome] + 1.5632e-07 prot_P16278 [extracellular] + 1.5632e-07 prot_P10619 [extracellular] + 1.5632e-07 prot_Q99519 [extracellular] + 1.5632e-07 prot_P34059 [extracellular] -> galactose [lysosome] + keratan sulfate I, degradation product 36 [lysosome]
   Genes: CTSA and GALNS and GLB1 and NEU1

51. (No1) (HMR_7421No1)
   H2O [lysosome] + keratan sulfate I, degradation product 36 [lysosome] + 0.00018077 prot_P15586 [extracellular] -> H+ [lysosome] + keratan sulfate I, degradation product 37 [lysosome] + sulfate [lysosome]
   Genes: GNS

52. (arm) (arm_HMR_7422)
   H2O + keratan sulfate I, degradation product 37 -> pmet_HMR_7422  (lysosome)
   Genes: HEXB or HEXD or HEXA

53. (No1) (HMR_7422No1)
   2.0032e-07 prot_P07686 [extracellular] + pmet_HMR_7422 [lysosome] -> keratan sulfate I, degradation product 38 [lysosome] + N-acetylglucosamine [lysosome]
   Genes: HEXB

54. (No1) (HMR_7424No1)
   H2O [lysosome] + keratan sulfate I, degradation product 38 [lysosome] + 1.5632e-07 prot_P16278 [extracellular] + 1.5632e-07 prot_P10619 [extracellular] + 1.5632e-07 prot_Q99519 [extracellular] + 1.5632e-07 prot_P34059 [extracellular] -> galactose [lysosome] + keratan sulfate I, degradation product 39 [lysosome]
   Genes: CTSA and GALNS and GLB1 and NEU1

55. (arm) (arm_HMR_7425)
   H2O + keratan sulfate I, degradation product 39 -> pmet_HMR_7425  (lysosome)
   Genes: HEXB or HEXD or HEXA

56. (No1) (HMR_7425No1)
   2.0032e-07 prot_P07686 [extracellular] + pmet_HMR_7425 [lysosome] -> keratan sulfate I, degradation product 40 [lysosome] + N-acetylglucosamine [lysosome]
   Genes: HEXB

57. (No1) (HMR_7426No1)
   H2O [lysosome] + keratan sulfate I, degradation product 40 [lysosome] + 1.5632e-07 prot_P16278 [extracellular] + 1.5632e-07 prot_P10619 [extracellular] + 1.5632e-07 prot_Q99519 [extracellular] + 1.5632e-07 prot_P34059 [extracellular] -> galactose [lysosome] + keratan sulfate I, degradation product 41 [lysosome]
   Genes: CTSA and GALNS and GLB1 and NEU1

58. (arm) (arm_HMR_7427)
   H2O + keratan sulfate I, degradation product 41 -> pmet_HMR_7427  (lysosome)
   Genes: HEXB or HEXD or HEXA

59. (No1) (HMR_7427No1)
   2.0032e-07 prot_P07686 [extracellular] + pmet_HMR_7427 [lysosome] -> (alpha-D-mannosyl)2-beta-D-mannosyl-N-acetylglucosamine [lysosome] + N-acetylglucosamine [lysosome]
   Genes: HEXB

60. (No2) (HMR_7427No2)
   2.0032e-07 prot_Q8WVB3 [extracellular] + pmet_HMR_7427 [lysosome] -> (alpha-D-mannosyl)2-beta-D-mannosyl-N-acetylglucosamine [lysosome] + N-acetylglucosamine [lysosome]
   Genes: HEXD

61. (No3) (HMR_7427No3)
   2.0032e-07 prot_P06865 [extracellular] + pmet_HMR_7427 [lysosome] -> (alpha-D-mannosyl)2-beta-D-mannosyl-N-acetylglucosamine [lysosome] + N-acetylglucosamine [lysosome]
   Genes: HEXA

62. (No2) (HMR_7425No2)
   2.0032e-07 prot_Q8WVB3 [extracellular] + pmet_HMR_7425 [lysosome] -> keratan sulfate I, degradation product 40 [lysosome] + N-acetylglucosamine [lysosome]
   Genes: HEXD

63. (No3) (HMR_7425No3)
   2.0032e-07 prot_P06865 [extracellular] + pmet_HMR_7425 [lysosome] -> keratan sulfate I, degradation product 40 [lysosome] + N-acetylglucosamine [lysosome]
   Genes: HEXA

64. (No2) (HMR_7422No2)
   2.0032e-07 prot_Q8WVB3 [extracellular] + pmet_HMR_7422 [lysosome] -> keratan sulfate I, degradation product 38 [lysosome] + N-acetylglucosamine [lysosome]
   Genes: HEXD

65. (No3) (HMR_7422No3)
   2.0032e-07 prot_P06865 [extracellular] + pmet_HMR_7422 [lysosome] -> keratan sulfate I, degradation product 38 [lysosome] + N-acetylglucosamine [lysosome]
   Genes: HEXA

66. (arm) (arm_HMR_7423)
   2 H2O + keratan sulfate I, degradation product 36 -> pmet_HMR_7423  (lysosome)
   Genes: HEXB or HEXD or HEXA

67. (No1) (HMR_7423No1)
   2.0032e-07 prot_P07686 [extracellular] + pmet_HMR_7423 [lysosome] -> H+ [lysosome] + keratan sulfate I, degradation product 38 [lysosome] + N-acetylglucosamine [lysosome] + sulfate [lysosome]
   Genes: HEXB

68. (No2) (HMR_7423No2)
   2.0032e-07 prot_Q8WVB3 [extracellular] + pmet_HMR_7423 [lysosome] -> H+ [lysosome] + keratan sulfate I, degradation product 38 [lysosome] + N-acetylglucosamine [lysosome] + sulfate [lysosome]
   Genes: HEXD

69. (No3) (HMR_7423No3)
   2.0032e-07 prot_P06865 [extracellular] + pmet_HMR_7423 [lysosome] -> H+ [lysosome] + keratan sulfate I, degradation product 38 [lysosome] + N-acetylglucosamine [lysosome] + sulfate [lysosome]
   Genes: HEXA

70. (No2) (HMR_7419No2)
   2.0032e-07 prot_Q8WVB3 [extracellular] + pmet_HMR_7419 [lysosome] -> keratan sulfate I, degradation product 35 [lysosome] + N-acetylglucosamine [lysosome]
   Genes: HEXD

71. (No3) (HMR_7419No3)
   2.0032e-07 prot_P06865 [extracellular] + pmet_HMR_7419 [lysosome] -> keratan sulfate I, degradation product 35 [lysosome] + N-acetylglucosamine [lysosome]
   Genes: HEXA

72. (arm) (arm_HMR_7418)
   2 H2O + keratan sulfate I, degradation product 33 -> pmet_HMR_7418  (lysosome)
   Genes: HEXB or HEXD or HEXA

73. (No1) (HMR_7418No1)
   2.0032e-07 prot_P07686 [extracellular] + pmet_HMR_7418 [lysosome] -> H+ [lysosome] + keratan sulfate I, degradation product 35 [lysosome] + N-acetylglucosamine [lysosome] + sulfate [lysosome]
   Genes: HEXB

74. (No2) (HMR_7418No2)
   2.0032e-07 prot_Q8WVB3 [extracellular] + pmet_HMR_7418 [lysosome] -> H+ [lysosome] + keratan sulfate I, degradation product 35 [lysosome] + N-acetylglucosamine [lysosome] + sulfate [lysosome]
   Genes: HEXD

75. (No3) (HMR_7418No3)
   2.0032e-07 prot_P06865 [extracellular] + pmet_HMR_7418 [lysosome] -> H+ [lysosome] + keratan sulfate I, degradation product 35 [lysosome] + N-acetylglucosamine [lysosome] + sulfate [lysosome]
   Genes: HEXA

76. (No2) (HMR_7414No2)
   2.0032e-07 prot_Q8WVB3 [extracellular] + pmet_HMR_7414 [lysosome] -> keratan sulfate I, degradation product 32 [lysosome] + N-acetylglucosamine [lysosome]
   Genes: HEXD

77. (No3) (HMR_7414No3)
   2.0032e-07 prot_P06865 [extracellular] + pmet_HMR_7414 [lysosome] -> keratan sulfate I, degradation product 32 [lysosome] + N-acetylglucosamine [lysosome]
   Genes: HEXA

78. (arm) (arm_HMR_7415)
   2 H2O + keratan sulfate I, degradation product 30 -> pmet_HMR_7415  (lysosome)
   Genes: HEXB or HEXD or HEXA

79. (No1) (HMR_7415No1)
   2.0032e-07 prot_P07686 [extracellular] + pmet_HMR_7415 [lysosome] -> H+ [lysosome] + keratan sulfate I, degradation product 32 [lysosome] + N-acetylglucosamine [lysosome] + sulfate [lysosome]
   Genes: HEXB

80. (No2) (HMR_7415No2)
   2.0032e-07 prot_Q8WVB3 [extracellular] + pmet_HMR_7415 [lysosome] -> H+ [lysosome] + keratan sulfate I, degradation product 32 [lysosome] + N-acetylglucosamine [lysosome] + sulfate [lysosome]
   Genes: HEXD

81. (No3) (HMR_7415No3)
   2.0032e-07 prot_P06865 [extracellular] + pmet_HMR_7415 [lysosome] -> H+ [lysosome] + keratan sulfate I, degradation product 32 [lysosome] + N-acetylglucosamine [lysosome] + sulfate [lysosome]
   Genes: HEXA

82. (No2) (HMR_7410No2)
   2.0032e-07 prot_Q8WVB3 [extracellular] + pmet_HMR_7410 [lysosome] -> keratan sulfate I, degradation product 29 [lysosome] + N-acetylglucosamine [lysosome]
   Genes: HEXD

83. (No3) (HMR_7410No3)
   2.0032e-07 prot_P06865 [extracellular] + pmet_HMR_7410 [lysosome] -> keratan sulfate I, degradation product 29 [lysosome] + N-acetylglucosamine [lysosome]
   Genes: HEXA

84. (arm) (arm_HMR_7411)
   2 H2O + keratan sulfate I, degradation product 27 -> pmet_HMR_7411  (lysosome)
   Genes: HEXB or HEXD or HEXA

85. (No1) (HMR_7411No1)
   2.0032e-07 prot_P07686 [extracellular] + pmet_HMR_7411 [lysosome] -> H+ [lysosome] + keratan sulfate I, degradation product 29 [lysosome] + N-acetylglucosamine [lysosome] + sulfate [lysosome]
   Genes: HEXB

86. (No2) (HMR_7411No2)
   2.0032e-07 prot_Q8WVB3 [extracellular] + pmet_HMR_7411 [lysosome] -> H+ [lysosome] + keratan sulfate I, degradation product 29 [lysosome] + N-acetylglucosamine [lysosome] + sulfate [lysosome]
   Genes: HEXD

87. (No3) (HMR_7411No3)
   2.0032e-07 prot_P06865 [extracellular] + pmet_HMR_7411 [lysosome] -> H+ [lysosome] + keratan sulfate I, degradation product 29 [lysosome] + N-acetylglucosamine [lysosome] + sulfate [lysosome]
   Genes: HEXA